Streptomycin biosynthesis in Streptococcus gallolyticus (strain UCN34)
Subsystem of Path2Models BMID000000142042, a genome-scale metabolic model of Streptococcus gallolyticus (strain UCN34). It holds 7 reactions and 7 genes.
The model assigns no subsystems; reactions are grouped by the KEGG pathway of their KEGG reaction, so a group may be only a fragment of its pathway. Arrows are two-way because the pipeline did not curate directions.

- H(+) + beta-D-glucose 6-phosphate(2-) + ADP ⇌ ATP + D-glucopyranose in the intracellular. ATP:D-glucose 6-phosphotransferase (EC 2.7.1.1, 2.7.1.2), encoded by GALLO_0594. KEGG R00299.
- H2O + 1D-myo-inositol 3-phosphate(2-) ⇌ myo-inositol + phosphate in the intracellular. 1D-myo-Inositol 3-phosphate phosphohydrolase (EC 3.1.3.25), encoded by GALLO_1157. KEGG R01187.
- H(+) + dTDP-4-dehydro-6-deoxy-L-mannose(2-) + NADPH ⇌ NADP(+) + dTDP-6-deoxy-beta-L-mannose in the intracellular. dTDP-6-deoxy-L-talose:NADP+ 4-oxidoreductase (EC 1.1.1.133, 1.1.1.134), encoded by GALLO_1381. KEGG R02776, R02777.
- dTDP-4-dehydro-6-deoxy-L-mannose(2-) ⇌ dTDP-4-dehydro-6-deoxy-alpha-D-glucose in the intracellular. dTDP-4-dehydro-6-deoxy-D-glucose 3,5-epimerase (EC 5.1.3.13), encoded by GALLO_0830. KEGG R06514.
- H2O + dTDP-4-dehydro-6-deoxy-alpha-D-glucose ⇌ dTDP-alpha-D-glucose in the intracellular. dTDPglucose 4,6-hydro-lyase (EC 4.2.1.46), encoded by GALLO_0831. KEGG R06513.
- H(+) + diphosphate(3-) + dTDP-alpha-D-glucose ⇌ H(+) + dTTP(3-) + alpha-D-glucose 1-phosphate(2-) in the intracellular. dTTP:alpha-D-glucose-1-phosphate thymidylyltransferase (EC 2.7.7.24, 2.7.7.33), encoded by GALLO_0829. KEGG R02328.
- beta-D-glucose 6-phosphate(2-) ⇌ alpha-D-glucose 1-phosphate(2-) in the intracellular. alpha-D-Glucose 1-phosphate 1,6-phosphomutase (EC 5.4.2.2, 5.4.2.5), encoded by GALLO_1123. KEGG R08639.

Genes: GALLO_0594, GALLO_1157, GALLO_1381, GALLO_0830, GALLO_0831, GALLO_0829, GALLO_1123